10-cis-heptadecenoyl-CoA degradation (yeast) in an organism or community that the file does not name
Subsystem of VYCS01-draft (chinnyy/Gapseq_sponge_MAGs), a genome-scale metabolic model of an organism or community that the file does not name. It holds 28 reactions and 3 genes.

1. 3-cis-Dodecenoyl-CoA delta3-cis-delta2-trans-isomerase, EC 5.3.3.8
   (3Z)-Dodecenoyl-CoA ⇌ H+ + (2E)-Dodecenoyl-CoA  (cytosol)
   Genes: contig_1_990876_989896

2. cis,cis-3,6-Dodecadienoyl-CoA delta3-cis-delta2-trans-isomerase, EC 5.3.3.8
   cis,cis-3,6-Dodecadienoyl-CoA ⇌ trans,cis-Lauro-2,6-dienoyl-CoA  (cytosol)
   Genes: contig_1_990876_989896

3. acetyl-CoA C-acyltransferase, putative / 3-ketoacyl-CoA thiolase, putative, EC 2.3.1.16
   CoA + 3alpha,7alpha-Dihydroxy-5beta-24-oxocholestanoyl-CoA → Propionyl-CoA + Chenodeoxyglycocholoyl-CoA  (cytosol)
   Genes: contig_1_602206_603249 or contig_1_602161_602661

4. acetyl-CoA:propanoyl-CoA 2-C-acetyltransferase, EC 2.3.1.16
   Acetyl-CoA + Propionyl-CoA ⇌ CoA + 2-Methylacetoacetyl-CoA  (cytosol)
   Genes: contig_1_602206_603249 or contig_1_602161_602661

5. rxn03796, EC 2.3.1.16
   CoA + Benzoyl acetyl-CoA ⇌ H+ + Acetyl-CoA + Benzoyl-CoA  (cytosol)
   Genes: contig_1_602206_603249 or contig_1_602161_602661

6. butanoyl-CoA:acetyl-CoA C-butanoyltransferase, EC 2.3.1.16
   Acetyl-CoA + Butyryl-CoA ⇌ CoA + 3-Oxohexanoyl-CoA  (cytosol)
   Genes: contig_1_602206_603249 or contig_1_602161_602661

7. Octanoyl-CoA:acetyl-CoA C-acyltransferase, EC 2.3.1.16
   Acetyl-CoA + Octanoyl-CoA ⇌ CoA + 3-Oxodecanoyl-CoA  (cytosol)
   Genes: contig_1_602206_603249 or contig_1_602161_602661

8. myristoyl-CoA:acetylCoA C-myristoyltransferase, EC 2.3.1.16
   Acetyl-CoA + Myristoyl-CoA ⇌ CoA + 3-Oxopalmitoyl-CoA  (cytosol)
   Genes: contig_1_602206_603249 or contig_1_602161_602661

9. Decanoyl-CoA:acetyl-CoA C-acyltransferase, EC 2.3.1.16
   Acetyl-CoA + Decanoyl-CoA ⇌ CoA + 3-Oxododecanoyl-CoA  (cytosol)
   Genes: contig_1_602206_603249 or contig_1_602161_602661

10. Hexanoyl-CoA:acetyl-CoA C-acyltransferase, EC 2.3.1.16
   Acetyl-CoA + Hexanoyl-CoA ⇌ CoA + 3-Oxooctanoyl-CoA  (cytosol)
   Genes: contig_1_602206_603249 or contig_1_602161_602661

11. Acyl-CoA:acetyl-CoA C-acyltransferase, EC 2.3.1.16
   Acetyl-CoA + Acyl-CoA ⇌ CoA + 3-Oxoacyl-CoA  (cytosol)
   Genes: contig_1_602206_603249 or contig_1_602161_602661

12. Lauroyl-CoA:acetyl-CoA C-acyltransferase, EC 2.3.1.16
   Acetyl-CoA + Lauroyl-CoA ⇌ CoA + 3-Oxotetradecanoyl-CoA  (cytosol)
   Genes: contig_1_602206_603249 or contig_1_602161_602661

13. rxn07681, EC 2.3.1.16
   Acetyl-CoA + OPC6-CoA ⇌ CoA + 3-Oxo-OPC8-CoA  (cytosol)
   Genes: contig_1_602206_603249 or contig_1_602161_602661

14. rxn07685, EC 2.3.1.16
   Acetyl-CoA + OPC4-CoA ⇌ CoA + 3-Oxo-OPC6-CoA  (cytosol)
   Genes: contig_1_602206_603249 or contig_1_602161_602661

15. rxn07689, EC 2.3.1.16
   Acetyl-CoA + (+)-7-Isojasmonic acid CoA ⇌ CoA + 3-Oxo-OPC4-CoA  (cytosol)
   Genes: contig_1_602206_603249 or contig_1_602161_602661

16. rxn07727, EC 2.3.1.16
   Acetyl-CoA + (4Z,7Z,10Z,13Z,16Z,19Z)-Docosahexaenoyl-CoA ⇌ CoA + (6Z,9Z,12Z,15Z,18Z,21Z)-3-Oxotetracosahexa-6,9,12,15,18,21-enoyl-CoA  (cytosol)
   Genes: contig_1_602206_603249 or contig_1_602161_602661

17. rxn07743, EC 2.3.1.16
   Acetyl-CoA + (4Z,7Z,10Z,13Z,16Z)-Docosapentaenoyl-CoA ⇌ CoA + (6Z,9Z,12Z,15Z,18Z)-3-Oxotetracosapenta-6,9,12,15,18-enoyl-CoA  (cytosol)
   Genes: contig_1_602206_603249 or contig_1_602161_602661

18. 7-methyl-3-oxo-6-octenoyl-CoA:acetyl-CoA C-acyltransferase, EC 2.3.1.16
   CoA + 7-Methyl-3-oxo-6-octenoyl-CoA ⇌ Acetyl-CoA + 5-Methylhex-4-enoyl-CoA  (cytosol)
   Genes: contig_1_602206_603249 or contig_1_602161_602661

19. 3-methylcrotonyl-CoA:acetyl-CoA C-acyltransferase, EC 2.3.1.16
   CoA + 5-Methyl-3-oxo-4-hexenoyl-CoA ⇌ H+ + Acetyl-CoA + Dimethylacryloyl-CoA  (cytosol)
   Genes: contig_1_602206_603249 or contig_1_602161_602661

20. hexadecenoyl-coa cis-trans isomerization, EC 5.3.3.8
   Hexadecenoyl-CoA → H+ + (2E)-Hexadecenoyl-CoA  (cytosol)
   Genes: contig_1_990876_989896

21. 3-ketoacyl-CoA thiolase, EC 2.3.1.16
   CoA + 3-Oxostearoyl-CoA → H+ + Acetyl-CoA + Palmitoyl-CoA  (cytosol)
   Genes: contig_1_602206_603249 or contig_1_602161_602661

22. acyl-CoA oxidase (hexadecanoyl-CoA), peroxisomal, EC 1.3.3.6
   O2 + Palmitoyl-CoA → (2E)-Hexadecenoyl-CoA + H2O2  (cytosol)

23. Octadecenoyl-coa cis-trans isomerization, EC 5.3.3.8
   Octadecenoyl-CoA → (2E)-Octadecenoyl-CoA  (cytosol)
   Genes: contig_1_990876_989896

24. tetradecenoyl-coa cis-trans isomerization, EC 5.3.3.8
   Tetradecenoyl-CoA → H+ + (2E)-Tetradecenoyl-CoA  (cytosol)
   Genes: contig_1_990876_989896

25. acyl-CoA oxidase (octadecanoyl-CoA), peroxisomal, EC 1.3.3.6
   H+ + O2 + strcoa → H2O2 + (2E)-Octadecenoyl-CoA  (cytosol)

26. acyl-CoA oxidase, EC 1.3.3.6
   O2 + Myristoyl-CoA → (2E)-Tetradecenoyl-CoA + H2O2  (cytosol)

27. acyl-CoA oxidase (dodecanoyl-CoA), peroxisomal, EC 1.3.3.6
   O2 + Lauroyl-CoA → (2E)-Dodecenoyl-CoA + H2O2  (cytosol)

28. acyl-CoA oxidase (decanoyl-CoA), peroxisomal, EC 1.3.3.6
   O2 + Decanoyl-CoA → (2E)-Decenoyl-CoA + H2O2  (cytosol)